Pentose phosphate pathway in an organism or community that the file does not name
Subsystem of 2019_23_04_model (nhungpham1707/Cutaneo_GEM), a genome-scale metabolic model of an organism or community that the file does not name. It holds 13 reactions and 13 genes.
The model file names no subsystems; reactions are grouped by the subsystem or pathway that their identifiers have in BiGG, VMH, KEGG or MetaCyc, so a group may be only a fragment of its pathway.

reaction | equation | compartment | EC | gene rule | PMID
r_0501: glucose 6-phosphate dehydrogenase | D-glucose 6-phosphate + NADP(+) → 6-O-phosphono-D-glucono-1,5-lactone + NADPH + H+ | cytosol | - | g3802.t1 | -
r_0106: 6-phosphogluconolactonase | 6-O-phosphono-D-glucono-1,5-lactone + H2O → 6-phospho-D-gluconate + H+ | cytosol | - | g2950.t1 | -
r_0862: phosphogluconate dehydrogenase | 6-phospho-D-gluconate + NADP(+) → CO2 + D-ribulose 5-phosphate + NADPH | cytosol | - | g348.t1 | -
r_0040: 3,4-dihydroxy-2-butanone-4-phosphate synthase | D-ribulose 5-phosphate → 2-hydroxy-3-oxobutyl phosphate + formate + H+ | cytosol | - | g523.t1 | -
r_0963: ribose-5-phosphate isomerase | D-ribulose 5-phosphate ⇌ ribose-5-phosphate | cytosol | - | g2585.t1 | -
r_0880: phosphopentomutase | alpha-D-ribose 1-phosphate ⇌ ribose-5-phosphate | cytosol | - | g6377.t1 | -
r_1036: transketolase | ribose-5-phosphate + D-xylulose 5-phosphate ⇌ glyceraldehyde 3-phosphate + sedoheptulose 7-phosphate | cytosol | - | g1810.t1 | -
r_1035: transaldolase | glyceraldehyde 3-phosphate + sedoheptulose 7-phosphate ⇌ D-erythrose 4-phosphate(2-) + D-fructose 6-phosphate | cytosol | - | g915.t1 | -
r_0971: sedoheptulose 1,7-bisphosphate D-glyceraldehyde-3-phosphate-lyase | sedoheptulose 1,7-bisphosphate ⇌ D-erythrose 4-phosphate(2-) + dihydroxyacetone phosphate | cytosol | - | g7379.t1 | -
r_1037: transketolase | D-erythrose 4-phosphate(2-) + D-xylulose 5-phosphate ⇌ D-fructose 6-phosphate + glyceraldehyde 3-phosphate | cytosol | - | g1810.t1 | -
r_019_xxx: phosphoribosylpyrophosphate synthetase | ribose-5-phosphate + ATP ⇌ PRPP + AMP + H+ | cytosol | - | (g6249.t1 and g6249.t1) or (g3566.t1 and g6249.t1) | -
r_0965: ribulose 5-phosphate 3-epimerase | D-ribulose 5-phosphate ⇌ D-xylulose 5-phosphate | cytosol | - | g1178.t1 | -
r_0950: ribokinase | ATP + D-ribose → ADP + ribose-5-phosphate + H+ | cytosol | - | g2632.t1 | -

Genes: g523.t1, g2950.t1, g3802.t1, g348.t1, g6377.t1, g2632.t1, g2585.t1, g1178.t1, g7379.t1, g915.t1, g1810.t1, g6249.t1, g3566.t1